One subsystem of blankName (JBiaggi/GECKO), a genome-scale metabolic model of Yarrowia lipolytica CLIB122: 13 reactions and 14 genes.

- 2 5-aminolevulinate + 42.2693 prot_Q6C0Y3 -> H+_p+1 + 2 H2O + porphobilinogen in the cytoplasm. porphobilinogen synthase, encoded by YALI0F20790g.
- 4 H+_p+1 + uroporphyrinogen III + 0.234908 prot_Q6CDC5 -> coproporphyrinogen III + 4 carbon dioxide in the cytoplasm. uroporphyrinogen decarboxylase (uroporphyrinogen III), encoded by YALI0C01716g.
- 2 H+_p+1 + oxygen + coproporphyrinogen III + 73.5118 prot_Q6C438 -> 2 H2O + protoporphyrinogen + 2 carbon dioxide in the cytoplasm. coproporphyrinogen oxidase (O2 required), encoded by YALI0E29975g.
- H2O + 4 porphobilinogen + 41.0522 prot_Q6C097 -> 4 ammonium + preuroporphyrinogen in the cytoplasm. hydroxymethylbilane synthase, encoded by YALI0F26609g.
- preuroporphyrinogen + 0.219596 prot_Q6C2A4 -> uroporphyrinogen III + H2O in the cytoplasm. uroporphyrinogen-III synthase, encoded by YALI0F09449g.
- uroporphyrinogen III + 2 S-adenosyl-L-methionine + 0.436762 prot_Q6CI67 -> H+_p+1 + 2 S-adenosyl-L-homocysteine + precorrin-2 in the cytoplasm. uroporphyrinogen methyltransferase, encoded by YALI0A01133g.
- NAD + precorrin-2 + 1.4951 prot_Q6C695 -> H+_p+1 + NADH + sirohydrochlorin in the cytoplasm. sirohydrochlorin dehydrogenase, encoded by YALI0E11385g.
- sirohydrochlorin + iron + 1.77501 prot_Q6C695 -> 3 H+_p+1 + siroheme in the cytoplasm. sirohydrochlorin ferrochetalase, encoded by YALI0E11385g.
- 3 oxygen [mitochondrion] + 2 protoporphyrinogen [mitochondrion] + 0.72183 prot_Q6C826 [cytoplasm] -> 6 H2O [mitochondrion] + 2 protoporphyrin [mitochondrion]. protoporphyrinogen oxidase, encoded by YALI0D23331g.
- iron [mitochondrion] + protoporphyrin [mitochondrion] + 2.66925 prot_Q6C140 [cytoplasm] -> 2 H+_p+1 [mitochondrion] + ferroheme b [mitochondrion]. ferrochelatase, encoded by YALI0F19470g.
- L-glycine [mitochondrion] + succinyl-CoA [mitochondrion] + H+_p+1 [mitochondrion] + 25.8515 prot_Q6CCW0 [cytoplasm] -> 5-aminolevulinate [mitochondrion] + carbon dioxide [mitochondrion] + coenzyme A [mitochondrion]. 5-aminolevulinate synthase, encoded by YALI0C06083g.
- H2O [mitochondrion] + ferroheme b [mitochondrion] + farnesyl diphosphate [mitochondrion] + 93.6051 prot_Q6C0L2 [cytoplasm] -> diphosphate [mitochondrion] + heme o [mitochondrion]. Heme O synthase, encoded by YALI0F23727g.
- NADH [mitochondrion] + heme o [mitochondrion] + oxygen [mitochondrion] + 0.618142 prot_Q6C0H5 [cytoplasm] + 0.553407 prot_Q6CEL0 [cytoplasm] + 0.192893 prot_Q6CFZ5 [cytoplasm] -> H2O [mitochondrion] + NAD [mitochondrion] + heme a [mitochondrion]. heme O monooxygenase, encoded by YALI0B14839g and YALI0F24651g and YALI0B02222g.

Subsystem: Porphyrin and chlorophyll metabolism